One subsystem of OFructModel (HelgeMonsson/MasterThesis), a genome-scale metabolic model of Escherichia coli str. K-12 substr. MG1655: 366 reactions and 299 genes (part 1 of 2).
The model file names no subsystems; reactions are grouped by the subsystem or pathway that their identifiers have in BiGG, VMH, KEGG or MetaCyc, so a group may be only a fragment of its pathway.

1. 1,2 diacylglycerol transport via flipping (periplasm to cytoplasm, n-C12:0)
   1,2-Diacyl-sn-glycerol (didodecanoyl, n-C12:0) [periplasm] → 1,2-Diacyl-sn-glycerol (didodecanoyl, n-C12:0) [cytosol]

2. 1,2 diacylglycerol transport via flipping (periplasm to cytoplasm, n-C14:0)
   1,2-Diacyl-sn-glycerol (ditetradecanoyl, n-C14:0) [periplasm] → 1,2-Diacyl-sn-glycerol (ditetradecanoyl, n-C14:0) [cytosol]

3. 1,2 diacylglycerol transport via flipping (periplasm to cytoplasm, n-C14:1)
   1,2-Diacyl-sn-glycerol (ditetradec-7-enoyl, n-C14:1) [periplasm] → 1,2-Diacyl-sn-glycerol (ditetradec-7-enoyl, n-C14:1) [cytosol]

4. 1,2 diacylglycerol transport via flipping (periplasm to cytoplasm, n-C16:0)
   1,2-Diacyl-sn-glycerol (dihexadecanoyl, n-C16:0) [periplasm] → 1,2-Diacyl-sn-glycerol (dihexadecanoyl, n-C16:0) [cytosol]

5. 1,2 diacylglycerol transport via flipping (periplasm to cytoplasm, n-C16:1)
   1,2-Diacyl-sn-glycerol (dihexadec-9-enoyl, n-C16:1) [periplasm] → 1,2-Diacyl-sn-glycerol (dihexadec-9-enoyl, n-C16:1) [cytosol]

6. 1,2 diacylglycerol transport via flipping (periplasm to cytoplasm, n-C18:0)
   1,2-Diacyl-sn-glycerol (dioctadecanoyl, n-C18:0) [periplasm] → 1,2-Diacyl-sn-glycerol (dioctadecanoyl, n-C18:0) [cytosol]

7. 1,2 diacylglycerol transport via flipping (periplasm to cytoplasm, n-C18:1)
   1,2-Diacyl-sn-glycerol (dioctadec-11-enoyl, n-C18:1) [periplasm] → 1,2-Diacyl-sn-glycerol (dioctadec-11-enoyl, n-C18:1) [cytosol]

8. (R)-Propane-1,2-diol facilitated transport (periplasm)
   (R)-Propane-1,2-diol [periplasm] ⇌ (R)-Propane-1,2-diol [cytosol]

9. (S)-Propane-1,2-diol facilitated transport (periplasm)
   (S)-Propane-1,2-diol [periplasm] ⇌ (S)-Propane-1,2-diol [cytosol]

10. 1,4-alpha-D-glucan transport via ABC system (periplasm)
   1,4-alpha-D-glucan [periplasm] + ATP [cytosol] + H2O [cytosol] → 1,4-alpha-D-glucan [cytosol] + ADP [cytosol] + H+ [cytosol] + Phosphate [cytosol]
   Genes: malG and malE and malK and malF

11. 2,3-diaminopropionate transport in via proton symport
   2,3-diaminopropionate [periplasm] + H+ [periplasm] → 2,3-diaminopropionate [cytosol] + H+ [cytosol]

12. Na+/ 2,3-Dioxo-L-gulonate symport (periplasm)
   2,3-Dioxo-L-gulonate [periplasm] + Sodium [periplasm] → 2,3-Dioxo-L-gulonate [cytosol] + Sodium [cytosol]
   Genes: yiaM and yiaO and yiaN

13. 2-Acyl-sn-glycero-3-phosphatidate (n-C12:0) transporter via facilitated diffusion (periplasm)
   2-dodecanoyl-sn-glycerol 3-phosphate [periplasm] → 2-dodecanoyl-sn-glycerol 3-phosphate [cytosol]
   Genes: lplT

14. 2-Acyl-sn-glycero-3-phosphatidate (n-C14:0) transporter via facilitated diffusion (periplasm)
   2-tetradecanoyl-sn-glycerol 3-phosphate [periplasm] → 2-tetradecanoyl-sn-glycerol 3-phosphate [cytosol]
   Genes: lplT

15. 2-Acyl-sn-glycero-3-phosphatidate (n-C14:1) transporter via facilitated diffusion (periplasm)
   2-tetradec-7-enoyl-sn-glycerol 3-phosphate [periplasm] → 2-tetradec-7-enoyl-sn-glycerol 3-phosphate [cytosol]
   Genes: lplT

16. 2-Acyl-sn-glycero-3-phosphatidate (n-C16:0) transporter via facilitated diffusion (periplasm)
   2-hexadecanoyl-sn-glycerol 3-phosphate [periplasm] → 2-hexadecanoyl-sn-glycerol 3-phosphate [cytosol]
   Genes: lplT

17. 2-Acyl-sn-glycero-3-phosphatidate (n-C16:1) transporter via facilitated diffusion (periplasm)
   2-hexadec-9-enoyl-sn-glycerol 3-phosphate [periplasm] → 2-hexadec-9-enoyl-sn-glycerol 3-phosphate [cytosol]
   Genes: lplT

18. 2-Acyl-sn-glycero-3-phosphatidate (n-C18:0) transporter via facilitated diffusion (periplasm)
   2-octadecanoyl-sn-glycerol 3-phosphate [periplasm] → 2-octadecanoyl-sn-glycerol 3-phosphate [cytosol]
   Genes: lplT

19. 2-Acyl-sn-glycero-3-phosphatidate (n-C18:1) transporter via facilitated diffusion (periplasm)
   2-octadec-11-enoyl-sn-glycerol 3-phosphate [periplasm] → 2-octadec-11-enoyl-sn-glycerol 3-phosphate [cytosol]
   Genes: lplT

20. 2-Acyl-sn-glycero-3-phosphoethanolamine (n-C12:0) transporter via facilitated diffusion (periplasm)
   2-Acyl-sn-glycero-3-phosphoethanolamine (n-C12:0) [periplasm] → 2-Acyl-sn-glycero-3-phosphoethanolamine (n-C12:0) [cytosol]
   Genes: lplT

21. 2-Acyl-sn-glycero-3-phosphoethanolamine (n-C14:0) transporter via facilitated diffusion (periplasm)
   2-Acyl-sn-glycero-3-phosphoethanolamine (n-C14:0) [periplasm] → 2-Acyl-sn-glycero-3-phosphoethanolamine (n-C14:0) [cytosol]
   Genes: lplT

22. 2-Acyl-sn-glycero-3-phosphoethanolamine (n-C14:1) transporter via facilitated diffusion (periplasm)
   2-Acyl-sn-glycero-3-phosphoethanolamine (n-C14:1) [periplasm] → 2-Acyl-sn-glycero-3-phosphoethanolamine (n-C14:1) [cytosol]
   Genes: lplT

23. 2-Acyl-sn-glycero-3-phosphoethanolamine (n-C16:0) transporter via facilitated diffusion (periplasm)
   2-Acyl-sn-glycero-3-phosphoethanolamine (n-C16:0) [periplasm] → 2-Acyl-sn-glycero-3-phosphoethanolamine (n-C16:0) [cytosol]
   Genes: lplT

24. 2-Acyl-sn-glycero-3-phosphoethanolamine (n-C16:1) transporter via facilitated diffusion (periplasm)
   2-Acyl-sn-glycero-3-phosphoethanolamine (n-C16:1) [periplasm] → 2-Acyl-sn-glycero-3-phosphoethanolamine (n-C16:1) [cytosol]
   Genes: lplT

25. 2-Acyl-sn-glycero-3-phosphoethanolamine (n-C18:0) transporter via facilitated diffusion (periplasm)
   2-Acyl-sn-glycero-3-phosphoethanolamine (n-C18:0) [periplasm] → 2-Acyl-sn-glycero-3-phosphoethanolamine (n-C18:0) [cytosol]
   Genes: lplT

26. 2-Acyl-sn-glycero-3-phosphoethanolamine (n-C18:1) transporter via facilitated diffusion (periplasm)
   2-Acyl-sn-glycero-3-phosphoethanolamine (n-C18:1) [periplasm] → 2-Acyl-sn-glycero-3-phosphoethanolamine (n-C18:1) [cytosol]
   Genes: lplT

27. 2-Acyl-sn-glycero-3-phosphoglycerol (n-C12:0) transporter via facilitated diffusion (periplasm)
   2-Acyl-sn-glycero-3-phosphoglycerol (n-C12:0) [periplasm] → 2-Acyl-sn-glycero-3-phosphoglycerol (n-C12:0) [cytosol]
   Genes: lplT

28. 2-Acyl-sn-glycero-3-phosphoglycerol (n-C14:0) transporter via facilitated diffusion (periplasm)
   2-Acyl-sn-glycero-3-phosphoglycerol (n-C14:0) [periplasm] → 2-Acyl-sn-glycero-3-phosphoglycerol (n-C14:0) [cytosol]
   Genes: lplT

29. 2-Acyl-sn-glycero-3-phosphoglycerol (n-C14:1) transporter via facilitated diffusion (periplasm)
   2-Acyl-sn-glycero-3-phosphoglycerol (n-C14:1) [periplasm] → 2-Acyl-sn-glycero-3-phosphoglycerol (n-C14:1) [cytosol]
   Genes: lplT

30. 2-Acyl-sn-glycero-3-phosphoglycerol (n-C16:0) transporter via facilitated diffusion (periplasm)
   2-Acyl-sn-glycero-3-phosphoglycerol (n-C16:0) [periplasm] → 2-Acyl-sn-glycero-3-phosphoglycerol (n-C16:0) [cytosol]
   Genes: lplT

31. 2-Acyl-sn-glycero-3-phosphoglycerol (n-C16:1) transporter via facilitated diffusion (periplasm)
   2-Acyl-sn-glycero-3-phosphoglycerol (n-C16:1) [periplasm] → 2-Acyl-sn-glycero-3-phosphoglycerol (n-C16:1) [cytosol]
   Genes: lplT

32. 2-Acyl-sn-glycero-3-phosphoglycerol (n-C18:0) transporter via facilitated diffusion (periplasm)
   2-Acyl-sn-glycero-3-phosphoglycerol (n-C18:0) [periplasm] → 2-Acyl-sn-glycero-3-phosphoglycerol (n-C18:0) [cytosol]
   Genes: lplT

33. 2-Acyl-sn-glycero-3-phosphoglycerol (n-C18:1) transporter via facilitated diffusion (periplasm)
   2-Acyl-sn-glycero-3-phosphoglycerol (n-C18:1) [periplasm] → 2-Acyl-sn-glycero-3-phosphoglycerol (n-C18:1) [cytosol]
   Genes: lplT

34. 2-Deoxy-D-glucose transport via PEP:Pyr PTS (periplasm)
   2 Deoxy D glucose [periplasm] + Phosphoenolpyruvate [cytosol] → 2 Deoxy D glucose 6 phosphate [cytosol] + Pyruvate [cytosol]
   Genes: ptsH and manX and manZ and ptsI and manY

35. Pyruvate reversible transport via proton symport (periplasm)
   H+ [periplasm] + Pyruvate [periplasm] ⇌ H+ [cytosol] + Pyruvate [cytosol]

36. 3-hydroxypropionate transport via proton symport (periplasm)
   3-Hydroxypropanoate [cytosol] + H+ [cytosol] → 3-Hydroxypropanoate [periplasm] + H+ [periplasm]

37. P-aminobenzoyl glutamate:H+ symporter
   4-aminobenzoyl-glutamate [periplasm] + H+ [periplasm] ⇌ 4-aminobenzoyl-glutamate [cytosol] + H+ [cytosol]
   Genes: abgT

38. 4-hydroxybenzoate transport out via antiporter
   4-Hydroxybenzoate [cytosol] + H+ [periplasm] → 4-Hydroxybenzoate [periplasm] + H+ [cytosol]
   Genes: aaeB and aaeA

39. 5-Dehydro-D-gluconate transport via proton symport, reversible (periplasm)
   5-Dehydro-D-gluconate [periplasm] + H+ [periplasm] ⇌ 5-Dehydro-D-gluconate [cytosol] + H+ [cytosol]
   Genes: idnT

40. 5-Methylthio-D-ribose transport via proton symport (periplasm)
   5-Methylthio-D-ribose [cytosol] + H+ [cytosol] → 5-Methylthio-D-ribose [periplasm] + H+ [periplasm]

41. Acetoacetate transport via proton symport  (periplasm)
   Acetoacetate [periplasm] + H+ [periplasm] ⇌ Acetoacetate [cytosol] + H+ [cytosol]
   Genes: atoE

42. Acetaldehyde reversible transport (periplasm)
   Acetaldehyde [periplasm] ⇌ Acetaldehyde [cytosol]
   Genes: none (spontaneous)

43. N-Acetyl-D-glucosamine transport via PEP:Pyr PTS  (periplasm)
   N-Acetyl-D-glucosamine [periplasm] + Phosphoenolpyruvate [cytosol] → N-Acetyl-D-glucosamine 6-phosphate [cytosol] + Pyruvate [cytosol]
   Genes: (ptsI and crr and ptsH and ptsG) or (ptsH and ptsI and nagE)

44. N-acetyl-D-mannosamine transport via PTS  (periplasm)
   N-Acetyl-D-mannosamine [periplasm] + Phosphoenolpyruvate [cytosol] → N-Acetyl-D-mannosamine 6-phosphate [cytosol] + Pyruvate [cytosol]
   Genes: ptsH and manY and ptsI and manX and manZ

45. N-acetylmuramate transport via PEP:Pyr PTS (periplasm)
   N-Acetylmuramate [periplasm] + Phosphoenolpyruvate [cytosol] → N-acetylmuramate 6-phosphate [cytosol] + Pyruvate [cytosol]
   Genes: crr and ptsI and ptsH and murP

46. N-acetylneuraminate proton symport (periplasm)
   N-Acetylneuraminate [periplasm] + H+ [periplasm] → N-Acetylneuraminate [cytosol] + H+ [cytosol]
   Genes: nanT

47. O-Acetyl-L-serine export via facilitated transport
   O-Acetyl-L-serine [cytosol] → O-Acetyl-L-serine [periplasm]
   Genes: eamB or eamA

48. Acetate reversible transport via proton symport (periplasm)
   Acetate [periplasm] + H+ [periplasm] ⇌ Acetate [cytosol] + H+ [cytosol]
   Genes: satP

49. Na+/Acetate symport (periplasm)
   Acetate [periplasm] + Sodium [periplasm] → Acetate [cytosol] + Sodium [cytosol]
   Genes: actP

50. Adenine transport via proton symport (reversible) (periplasm)
   Adenine [periplasm] + H+ [periplasm] ⇌ Adenine [cytosol] + H+ [cytosol]
   Genes: xanP or adeP or adeQ

51. Adenosine transport in via proton symport (periplasm)
   Adenosine [periplasm] + H+ [periplasm] → Adenosine [cytosol] + H+ [cytosol]
   Genes: nupG or nupC

52. Adenosine transport in via proton symport (periplasm)
   Adenosine [periplasm] + H+ [periplasm] ⇌ Adenosine [cytosol] + H+ [cytosol]
   Genes: xapB

53. Adenosylcobalamin transport via ABC system (periplasm)
   Adenosylcobalamin [periplasm] + ATP [cytosol] + H2O [cytosol] → Adenosylcobalamin [cytosol] + ADP [cytosol] + H+ [cytosol] + Phosphate [cytosol]
   Genes: btuD and btuF and btuC

54. 2-oxoglutarate reversible transport via symport (periplasm)
   2-Oxoglutarate [periplasm] + H+ [periplasm] ⇌ 2-Oxoglutarate [cytosol] + H+ [cytosol]
   Genes: kgtP

55. D-alanyl-D-alanine (DalaDala) transport via ABC system (periplasm)
   D-Alanyl-D-alanine [periplasm] + ATP [cytosol] + H2O [cytosol] → ADP [cytosol] + D-Alanyl-D-alanine [cytosol] + H+ [cytosol] + Phosphate [cytosol]
   Genes: (dppA and dppC and dppB and dppF and dppD) or (ddpA and ddpB and ddpF and ddpC and ddpD)

56. Allantoin transport in via proton symport (periplasm)
   Allantoin [periplasm] + H+ [periplasm] ⇌ Allantoin [cytosol] + H+ [cytosol]
   Genes: allW

57. D-allose transport via ABC system (periplasm)
   D-Allose [periplasm] + ATP [cytosol] + H2O [cytosol] → ADP [cytosol] + D-Allose [cytosol] + H+ [cytosol] + Phosphate [cytosol]
   Genes: alsA and alsB and alsC

58. Aerobactin transport via ABC system (periplasm)
   Aerobactin [periplasm] + ATP [cytosol] + H2O [cytosol] → ADP [cytosol] + Aerobactin [cytosol] + H+ [cytosol] + Phosphate [cytosol]
   Genes: fhuC and fhuB and fhuD

59. Arbutin transport via PEP:Pyr PTS (periplasm)
   Arbutin [periplasm] + Phosphoenolpyruvate [cytosol] → Arbutin 6-phosphate [cytosol] + Pyruvate [cytosol]
   Genes: (bglF and ptsI and ptsH) or (ascF and ptsI and ptsH)

60. L-ascorbate transport via PEP:Pyr PTS (periplasm)
   L-Ascorbate [periplasm] + Phosphoenolpyruvate [cytosol] → L-ascorbate-6-phosphate [cytosol] + Pyruvate [cytosol]
   Genes: ulaC and ulaA and ptsH and ptsI and ulaB

61. L-asparagine reversible transport via proton symport (periplasm)
   L-Asparagine [periplasm] + H+ [periplasm] ⇌ L-Asparagine [cytosol] + H+ [cytosol]
   Genes: ansP

62. Arsenite efflux via ATP hydrolysis (periplasm), EC 3.6.3.16
   Arsenite [cytosol] + ATP [cytosol] + H2O [cytosol] → ADP [cytosol] + Arsenite [periplasm] + H+ [cytosol] + Phosphate [cytosol]
   Genes: arsB

63. L-aspartate transport via ABC system (periplasm), EC 3.6.3.21
   L-Aspartate [periplasm] + ATP [cytosol] + H2O [cytosol] → ADP [cytosol] + L-Aspartate [cytosol] + H+ [cytosol] + Phosphate [cytosol]
   Genes: gltJ and gltL and gltI and gltK

64. L-aspartate uptake via facillitated diffusion
   L-Aspartate [periplasm] ⇌ L-Aspartate [cytosol]
   Genes: dauA

65. Succinate:aspartate antiporter (periplasm)
   L-Aspartate [periplasm] + Succinate [cytosol] ⇌ L-Aspartate [cytosol] + Succinate [periplasm]
   Genes: dcuA or dcuB or dcuC

66. Succinate transport via diffusion in (periplasm)
   Succinate [periplasm] ⇌ Succinate [cytosol]
   Genes: dauA

67. Citrate transport via succinate antiport (periplasm)
   Citrate [periplasm] + Succinate [cytosol] → Citrate [cytosol] + Succinate [periplasm]
   Genes: citT

68. Citrate transport out via proton antiport (periplasm)
   Citrate [cytosol] + H+ [periplasm] → Citrate [periplasm] + H+ [cytosol]

69. Succinate transport via proton symport (2 H) (periplasm)
   2 H+ [periplasm] + Succinate [periplasm] → 2 H+ [cytosol] + Succinate [cytosol]
   Genes: dctA or satP

70. Succinate:fumarate antiporter (periplasm)
   Fumarate [periplasm] + Succinate [cytosol] ⇌ Fumarate [cytosol] + Succinate [periplasm]
   Genes: dcuB or dcuC or dcuA

71. Fumarate transport via diffusion in (periplasm)
   Fumarate [periplasm] ⇌ Fumarate [cytosol]
   Genes: dauA

72. Succintate transport via proton symport (3 H) (periplasm)
   3 H+ [periplasm] + Succinate [periplasm] → 3 H+ [cytosol] + Succinate [cytosol]
   Genes: dcuB or dcuA

73. Succinate:malate antiporter (periplasm)
   L-Malate [periplasm] + Succinate [cytosol] ⇌ L-Malate [cytosol] + Succinate [periplasm]
   Genes: dcuA or dcuB or dcuC

74. L-malate transport out via proton antiport (periplasm)
   H+ [periplasm] + L-Malate [cytosol] → H+ [cytosol] + L-Malate [periplasm]

75. Malate transport via proton symport (2 H) (periplasm)
   2 H+ [periplasm] + L-Malate [periplasm] → 2 H+ [cytosol] + L-Malate [cytosol]
   Genes: dctA

76. Malate transport via proton symport (3 H) (periplasm)
   3 H+ [periplasm] + L-Malate [periplasm] → 3 H+ [cytosol] + L-Malate [cytosol]
   Genes: dcuB or dcuA

77. Succinate:D-tartrate antiporter (periplasm)
   Succinate [cytosol] + D-tartrate [periplasm] ⇌ Succinate [periplasm] + D-tartrate [cytosol]
   Genes: dcuB

78. Tartrate/succinate antiporter (periplasm)
   Succinate [cytosol] + L-tartrate [periplasm] ⇌ Succinate [periplasm] + L-tartrate [cytosol]
   Genes: ttdT

79. Aspartate transport via proton symport (2 H) (periplasm)
   L-Aspartate [periplasm] + 2 H+ [periplasm] → L-Aspartate [cytosol] + 2 H+ [cytosol]
   Genes: dctA

80. L-asparate transport via proton symport (3 H) (periplasm)
   L-Aspartate [periplasm] + 3 H+ [periplasm] → L-Aspartate [cytosol] + 3 H+ [cytosol]
   Genes: dcuA or dcuB

81. L-aspartate transport in via proton symport (periplasm)
   L-Aspartate [periplasm] + H+ [periplasm] → L-Aspartate [cytosol] + H+ [cytosol]
   Genes: gltP

82. Beta-alanine transport in via proton symport (periplasm)
   Beta-Alanine [periplasm] + H+ [periplasm] → Beta-Alanine [cytosol] + H+ [cytosol]
   Genes: cycA

83. Biotin transport via proton symport (periplasm)
   Biotin [periplasm] + H+ [periplasm] → Biotin [cytosol] + H+ [cytosol]

84. Butanesulfonate transport via ABC system (periplasm)
   ATP [cytosol] + Butanesulfonate [periplasm] + H2O [cytosol] → ADP [cytosol] + Butanesulfonate [cytosol] + H+ [cytosol] + Phosphate [cytosol]
   Genes: (ssuC and ssuB and ssuA) or (tauB and tauA and tauC)

85. Butyrate transport via proton symport, reversible (periplasm)
   Butyrate (n-C4:0) [periplasm] + H+ [periplasm] ⇌ Butyrate (n-C4:0) [cytosol] + H+ [cytosol]
   Genes: atoE

86. Cobinamide transport via ABC system (uptake, periplasm), EC 3.6.3.33
   ATP [cytosol] + Cobinamide [periplasm] + H2O [cytosol] → ADP [cytosol] + Cobinamide [cytosol] + H+ [cytosol] + Phosphate [cytosol]
   Genes: btuC and btuF and btuD

87. Cob(1)alamin transport via ABC system (periplasm), EC 3.6.3.33
   ATP [cytosol] + Cob(I)alamin [periplasm] + H2O [cytosol] → ADP [cytosol] + Cob(I)alamin [cytosol] + H+ [cytosol] + Phosphate [cytosol]
   Genes: btuD and btuF and btuC

88. Cellobiose transport via PEPPyr PTS
   Cellobiose [extracellular space] + Phosphoenolpyruvate [cytosol] → 6-Phospho-beta-D-glucosyl-(1,4)-D-glucose [cytosol] + Pyruvate [cytosol]
   Genes: (ascF and ptsI and ptsH) or (ptsI and chbB and chbC and chbA and ptsH)

89. L-Cysteinylglycine (Cys-Gly) transport via ABC system (periplasm)
   ATP [cytosol] + Cys Gly [periplasm] + H2O [cytosol] → ADP [cytosol] + Cys Gly [cytosol] + H+ [cytosol] + Phosphate [cytosol]
   Genes: dppA and dppC and dppB and dppF and dppD

90. Methane Transport(periplasm)
   Methane [cytosol] → Methane [periplasm]

91. Cholate transport via proton antiport
   Cholate c [cytosol] + H+ [periplasm] → Cholate c [periplasm] + H+ [cytosol]
   Genes: mdtM

92. Chitobiose transport via PEP:Pyr PTS (periplasm)
   N,N'-diacetylchitobiose [periplasm] + Phosphoenolpyruvate [cytosol] → Diacetylchitobiose-6-phosphate [cytosol] + Pyruvate [cytosol]
   Genes: chbB and chbC and chbA and ptsH and ptsI

93. CO2 transporter via diffusion (periplasm)
   CO2 [periplasm] ⇌ CO2 [cytosol]
   Genes: none (spontaneous)

94. Coprogen transport via ABC system (periplasm)
   ATP [cytosol] + Coprogen [periplasm] + H2O [cytosol] → ADP [cytosol] + Coprogen [cytosol] + H+ [cytosol] + Phosphate [cytosol]
   Genes: fhuC and fhuB and fhuD

95. L-carnitine transport via ABC system (periplasm)
   ATP [cytosol] + L-Carnitine [periplasm] + H2O [cytosol] → ADP [cytosol] + L-Carnitine [cytosol] + H+ [cytosol] + Phosphate [cytosol]
   Genes: proX and proV and proW

96. L-carnitine outward transport (H+ antiport)
   L-Carnitine [periplasm] + H+ [periplasm] ⇌ L-Carnitine [cytosol] + H+ [cytosol]
   Genes: proP

97. Carnitine/butyrobetaine antiporter (periplasm)
   L-Carnitine [periplasm] + Gamma-butyrobetaine [cytosol] → L-Carnitine [cytosol] + Gamma-butyrobetaine [periplasm]
   Genes: caiT

98. Cytosine transport in via proton symport (periplasm)
   Cytosine [periplasm] + H+ [periplasm] → Cytosine [cytosol] + H+ [cytosol]
   Genes: codB

99. Crotonobetaine transport via ABC system (periplasm)
   ATP [cytosol] + Crotonobetaine [periplasm] + H2O [cytosol] → ADP [cytosol] + Crotonobetaine [cytosol] + H+ [cytosol] + Phosphate [cytosol]
   Genes: proW and proV and proX

100. Cronobetaine outward transport (H+ antiport)
   Crotonobetaine [periplasm] + H+ [periplasm] ⇌ Crotonobetaine [cytosol] + H+ [cytosol]
   Genes: proP

101. Copper transport out via permease (no H+)
   Cu+ [cytosol] → Cu+ [periplasm]
   Genes: mscL or mscK or ynaI or ybdG or mscM or mscS or ybiO

102. Cyanate transport via proton symport (periplasm)
   Cyanate [periplasm] + H+ [periplasm] → Cyanate [cytosol] + H+ [cytosol]
   Genes: cynX

103. D-cysteine uptake via ABC system (periplasm)
   ATP [cytosol] + D-Cysteine [periplasm] + H2O [cytosol] → ADP [cytosol] + D-Cysteine [cytosol] + H+ [cytosol] + Phosphate [cytosol]

104. Cystine efflux transport
   L Cystine [cytosol] → L Cystine [periplasm]
   Genes: yijE

105. Cytidine transport in via proton symport (periplasm)
   Cytidine [periplasm] + H+ [periplasm] → Cytidine [cytosol] + H+ [cytosol]
   Genes: nupC or nupG

106. Cytidine transport in via proton symport (periplasm)
   Cytidine [periplasm] + H+ [periplasm] ⇌ Cytidine [cytosol] + H+ [cytosol]
   Genes: xapB

107. Deoxyadenosine transport in via proton symport (periplasm)
   Deoxyadenosine [periplasm] + H+ [periplasm] → Deoxyadenosine [cytosol] + H+ [cytosol]
   Genes: nupC or nupG

108. D-alanine transport in via proton symport (periplasm)
   D-Alanine [periplasm] + H+ [periplasm] → D-Alanine [cytosol] + H+ [cytosol]
   Genes: cycA

109. M-diaminopimelic acid ABC transport (periplasm)
   Meso-2,6-Diaminoheptanedioate [periplasm] + ATP [cytosol] + H2O [cytosol] → Meso-2,6-Diaminoheptanedioate [cytosol] + ADP [cytosol] + H+ [cytosol] + Phosphate [cytosol]

110. Deoxycytidine transport in via proton symport (periplasm)
   Deoxycytidine [periplasm] + H+ [periplasm] → Deoxycytidine [cytosol] + H+ [cytosol]
   Genes: nupC or nupG

111. 2-dehydro-3-deoxy-D-gluconate transport via proton symport, reversible (periplasm)
   2-Dehydro-3-deoxy-D-gluconate [periplasm] + H+ [periplasm] ⇌ 2-Dehydro-3-deoxy-D-gluconate [cytosol] + H+ [cytosol]
   Genes: kdgT

112. Deoxyguanosine transport in via proton symport (periplasm)
   Deoxyguanosine [periplasm] + H+ [periplasm] → Deoxyguanosine [cytosol] + H+ [cytosol]
   Genes: nupG

113. Dihydroxyacetone transport via facilitated diffusion (periplasm)
   Dihydroxyacetone [periplasm] ⇌ Dihydroxyacetone [cytosol]

114. 2,3-dihydroxypropane 1-sulfonate transporter
   2,3-Dihydroxypropane-1-sulfonate [cytosol] → 2,3-Dihydroxypropane-1-sulfonate [periplasm]
   Genes: yihP

115. Deoxyinosine transport in via proton symport (periplasm)
   Deoxyinosine [periplasm] + H+ [periplasm] → Deoxyinosine [cytosol] + H+ [cytosol]
   Genes: nupG

116. Dimethyl sulfoxide transport via diffusion (periplasm)
   Dimethyl sulfoxide [periplasm] ⇌ Dimethyl sulfoxide [cytosol]
   Genes: none (spontaneous)

117. D-serine transport in via proton symport (periplasm)
   H+ [periplasm] + D-Serine [periplasm] → H+ [cytosol] + D-Serine [cytosol]
   Genes: cycA

118. Deoxyuridine transport in via proton symport (periplasm)
   Deoxyuridine [periplasm] + H+ [periplasm] → Deoxyuridine [cytosol] + H+ [cytosol]
   Genes: nupC or nupG

119. D-xylonate reversible tranposrt (periplasm)
   D-Xylonate [periplasm] ⇌ D-Xylonate [cytosol]

120. D-lactate transport via proton symport (periplasm)
   H+ [periplasm] + D-Lactate [periplasm] ⇌ H+ [cytosol] + D-Lactate [cytosol]
   Genes: lldP or glcA

121. Ethanolamine transport in via proton symport
   Ethanolamine [periplasm] + H+ [periplasm] → Ethanolamine [cytosol] + H+ [cytosol]

122. Ethanesulfonate transport via ABC system (periplasm)
   ATP [cytosol] + Ethanesulfonate [periplasm] + H2O [cytosol] → ADP [cytosol] + Ethanesulfonate [cytosol] + H+ [cytosol] + Phosphate [cytosol]
   Genes: ssuC and ssuB and ssuA

123. Ethanol reversible transport via diffusion (periplasm)
   Ethanol [periplasm] ⇌ Ethanol [cytosol]
   Genes: none (spontaneous)

124. Fructose-6-phosphate transport via phosphate antiport (periplasm)
   D-Fructose 6-phosphate [periplasm] + 2 Phosphate [cytosol] → D-Fructose 6-phosphate [cytosol] + 2 Phosphate [periplasm]
   Genes: uhpT

125. FAD transporter, periplasm
   FAD [cytosol] → FAD [periplasm]
   Genes: yeeO

126. Formaldehyde transport via diffusion (periplasm)
   Formaldehyde [periplasm] ⇌ Formaldehyde [cytosol]
   Genes: none (spontaneous)

127. Enterochelin transport (secretion)
   Enterochelin [cytosol] + H+ [periplasm] → Enterochelin [periplasm] + H+ [cytosol]
   Genes: entS

128. FMN transporter, periplasm
   FMN [cytosol] → FMN [periplasm]
   Genes: yeeO

129. Fructoselysine transport via proton symport (periplasm)
   Fructoselysine [periplasm] + H+ [periplasm] → Fructoselysine [cytosol] + H+ [cytosol]
   Genes: frlA

130. D-fructuronate transport via proton symport, reversible (periplasm)
   D-Fructuronate [periplasm] + H+ [periplasm] ⇌ D-Fructuronate [cytosol] + H+ [cytosol]
   Genes: gntP

131. Fructose transport via PEP:Pyr PTS (f6p generating) (periplasm)
   D-Fructose [periplasm] + Phosphoenolpyruvate [cytosol] → D-Fructose 6-phosphate [cytosol] + Pyruvate [cytosol]
   Genes: manY and manX and ptsI and manZ and ptsH

132. D-fructose transport via PEP:Pyr PTS (periplasm)
   D-Fructose [periplasm] + Phosphoenolpyruvate [cytosol] → D-Fructose 1-phosphate [cytosol] + Pyruvate [cytosol]
   Genes: ptsH and fruA and fruB and ptsI

133. L-fucose transport via proton symport (periplasm)
   L-Fucose [periplasm] + H+ [periplasm] ⇌ L-Fucose [cytosol] + H+ [cytosol]
   Genes: fucP

134. Fumarate transport via proton symport (2 H) (periplasm)
   Fumarate [periplasm] + 2 H+ [periplasm] → Fumarate [cytosol] + 2 H+ [cytosol]
   Genes: dctA

135. Fumarate transport via proton symport (3 H) (periplasm)
   Fumarate [periplasm] + 3 H+ [periplasm] → Fumarate [cytosol] + 3 H+ [cytosol]
   Genes: dcuA or dcuB or dcuC

136. F- efflux transport
   Fluoride [cytosol] → Fluoride [periplasm]
   Genes: crcB

137. Sn-glycerol-3-phosphocholine transport via ABC system (periplasm)
   ATP [cytosol] + Sn-Glycero-3-phosphocholine [periplasm] + H2O [cytosol] → ADP [cytosol] + Sn-Glycero-3-phosphocholine [cytosol] + H+ [cytosol] + Phosphate [cytosol]
   Genes: ugpC and ugpE and ugpB and ugpA

138. Sn-glycerol-3-phosphoethanolamine transport via ABC system (periplasm)
   ATP [cytosol] + Sn-Glycero-3-phosphoethanolamine [periplasm] + H2O [cytosol] → ADP [cytosol] + Sn-Glycero-3-phosphoethanolamine [cytosol] + H+ [cytosol] + Phosphate [cytosol]
   Genes: ugpC and ugpE and ugpB and ugpA

139. Sn-glycerol-3-phosphoglycerol transport via ABC system (periplasm)
   ATP [cytosol] + Glycerophosphoglycerol [periplasm] + H2O [cytosol] → ADP [cytosol] + Glycerophosphoglycerol [cytosol] + H+ [cytosol] + Phosphate [cytosol]
   Genes: ugpC and ugpE and ugpB and ugpA

140. Sn-glycerol-3-phosphoethanolamine transport via ABC system (periplasm)
   ATP [cytosol] + Sn-Glycero-3-phospho-1-inositol [periplasm] + H2O [cytosol] → ADP [cytosol] + Sn-Glycero-3-phospho-1-inositol [cytosol] + H+ [cytosol] + Phosphate [cytosol]
   Genes: ugpC and ugpE and ugpB and ugpA

141. Sn-glycerol-3-phosphoserine transport via ABC system (periplasm)
   ATP [cytosol] + Glycerophosphoserine [periplasm] + H2O [cytosol] → ADP [cytosol] + Glycerophosphoserine [cytosol] + H+ [cytosol] + Phosphate [cytosol]
   Genes: ugpC and ugpE and ugpB and ugpA

142. Glucose-6-phosphate transport via phosphate antiport (periplasm)
   D-Glucose 6-phosphate [periplasm] + 2 Phosphate [cytosol] → D-Glucose 6-phosphate [cytosol] + 2 Phosphate [periplasm]
   Genes: uhpT

143. L-galactonate transport via proton symport (periplasm)
   L-Galactonate [periplasm] + H+ [periplasm] → L-Galactonate [cytosol] + H+ [cytosol]
   Genes: lgoT

144. D-galactonate transport via proton symport (periplasm)
   D-Galactonate [periplasm] + H+ [periplasm] → D-Galactonate [cytosol] + H+ [cytosol]
   Genes: dgoT

145. D-galactarte transport via proton symport, reversible (periplasm)
   D-Galactarate [periplasm] + H+ [periplasm] ⇌ D-Galactarate [cytosol] + H+ [cytosol]
   Genes: gudP or garP

146. Galactitol transport via PEP:Pyr PTS (periplasm)
   Galactitol [periplasm] + Phosphoenolpyruvate [cytosol] → Galactitol 1-phosphate [cytosol] + Pyruvate [cytosol]
   Genes: gatC and ptsH and gatA and gatB and ptsI

147. D-galacturonate transport via proton symport, reversible (periplasm)
   D-Galacturonate [periplasm] + H+ [periplasm] ⇌ D-Galacturonate [cytosol] + H+ [cytosol]
   Genes: exuT

148. D-galactose transport via ABC system (periplasm), EC 3.6.3.17
   ATP [cytosol] + D-Galactose [periplasm] + H2O [cytosol] → ADP [cytosol] + D-Galactose [cytosol] + H+ [cytosol] + Phosphate [cytosol]
   Genes: (mglC and mglA and mglB) or (ytfQ and ytfT and ytfR and yjfF)

149. D-galactose transport in via proton symport (periplasm)
   D-Galactose [periplasm] + H+ [periplasm] → D-Galactose [cytosol] + H+ [cytosol]
   Genes: galP

150. D-Glucosamine 6-phosphate transport via phosphate antiport (periplasm)
   D-Glucosamine 6-phosphate [periplasm] + 2 Phosphate [cytosol] → D-Glucosamine 6-phosphate [cytosol] + 2 Phosphate [periplasm]
   Genes: uhpT

151. D-glucosamine transport via PEP:Pyr PTS (periplasm)
   D-Glucosamine [periplasm] + Phosphoenolpyruvate [cytosol] → D-Glucosamine 6-phosphate [cytosol] + Pyruvate [cytosol]
   Genes: ptsH and ptsI and manZ and manX and manY

152. D-gluconate transport via proton symport, reversible (periplasm)
   D-Gluconate [periplasm] + H+ [periplasm] ⇌ D-Gluconate [cytosol] + H+ [cytosol]
   Genes: gntP or gntU or gntT or idnT

153. D-glucarate transport via proton symport, reversible (periplasm)
   D-Glucarate [periplasm] + H+ [periplasm] ⇌ D-Glucarate [cytosol] + H+ [cytosol]
   Genes: garP or gudP

154. D-glucuronate transport via proton symport, reversible (periplasm)
   D-Glucuronate [periplasm] + H+ [periplasm] ⇌ D-Glucuronate [cytosol] + H+ [cytosol]
   Genes: kdgT or exuT

155. D-glucose transport via ABC system (periplasm), EC 3.6.3.17
   ATP [cytosol] + D-Glucose [periplasm] + H2O [cytosol] → ADP [cytosol] + D-Glucose [cytosol] + H+ [cytosol] + Phosphate [cytosol]
   Genes: mglA and mglC and mglB

156. D-glucose transport via PEP:Pyr PTS (periplasm)
   D-Glucose [periplasm] + Phosphoenolpyruvate [cytosol] → D-Glucose 6-phosphate [cytosol] + Pyruvate [cytosol]
   Genes: (malX and ptsH and crr and ptsI) or (ptsG and ptsI and ptsH and crr) or (manZ and ptsH and manY and manX and ptsI)

157. D-glucose transport in via proton symport (periplasm)
   D-Glucose [periplasm] + H+ [periplasm] → D-Glucose [cytosol] + H+ [cytosol]
   Genes: galP

158. L-glutamine transport via ABC system (periplasm), EC 3.6.3.21
   ATP [cytosol] + L-Glutamine [periplasm] + H2O [cytosol] → ADP [cytosol] + L-Glutamine [cytosol] + H+ [cytosol] + Phosphate [cytosol]
   Genes: glnH and glnQ and glnP

159. L-glutamate transport via ABC system (periplasm), EC 3.6.3.21
   ATP [cytosol] + L-Glutamate [periplasm] + H2O [cytosol] → ADP [cytosol] + L-Glutamate [cytosol] + H+ [cytosol] + Phosphate [cytosol]
   Genes: gltK and gltI and gltJ and gltL

160. 4-aminobutyrate/glutamate antiport (periplasm)
   4-Aminobutanoate [cytosol] + L-Glutamate [periplasm] ⇌ 4-Aminobutanoate [periplasm] + L-Glutamate [cytosol]
   Genes: gadC

161. 4-aminobutyrate transport in via proton symport (periplasm)
   4-Aminobutanoate [periplasm] + H+ [periplasm] → 4-Aminobutanoate [cytosol] + H+ [cytosol]
   Genes: gabP

162. L-glutamate transport via proton symport, reversible (periplasm)
   L-Glutamate [periplasm] + H+ [periplasm] ⇌ L-Glutamate [cytosol] + H+ [cytosol]
   Genes: gltP

163. Na+/glutamate symport (periplasm)
   L-Glutamate [periplasm] + Sodium [periplasm] → L-Glutamate [cytosol] + Sodium [cytosol]
   Genes: gltS

164. Glyceraldehyde facilitated diffusion (periplasm)
   D-Glyceraldehyde [periplasm] ⇌ D-Glyceraldehyde [cytosol]
   Genes: glpF

165. Sn-Glycerol 2-phosphate transport via ABC system (periplasm)
   ATP [cytosol] + Glycerol 2-phosphate [periplasm] + H2O [cytosol] → ADP [cytosol] + Glycerol 2-phosphate [cytosol] + H+ [cytosol] + Phosphate [cytosol]
   Genes: ugpC and ugpB and ugpE and ugpA

166. Sn-Glycerol 3-phosphate transport via ABC system (periplasm), EC 3.6.3.20
   ATP [cytosol] + Glycerol 3-phosphate [periplasm] + H2O [cytosol] → ADP [cytosol] + Glycerol 3-phosphate [cytosol] + H+ [cytosol] + Phosphate [cytosol]
   Genes: ugpA and ugpE and ugpB and ugpC

167. Glycerol-3-phosphate : phosphate antiporter (periplasm)
   Glycerol 3-phosphate [periplasm] + Phosphate [cytosol] → Glycerol 3-phosphate [cytosol] + Phosphate [periplasm]
   Genes: glpT

168. D-glycerate transport via proton symport, reversible (periplasm)
   (R)-Glycerate [periplasm] + H+ [periplasm] ⇌ (R)-Glycerate [cytosol] + H+ [cytosol]
   Genes: garP or gudP

169. Glycolate transport via proton symport, reversible (periplasm)
   Glycolate [periplasm] + H+ [periplasm] ⇌ Glycolate [cytosol] + H+ [cytosol]
   Genes: lldP or glcA

170. Glycolate transport via sodium symport (periplasm)
   Glycolate [periplasm] + Sodium [periplasm] → Glycolate [cytosol] + Sodium [cytosol]
   Genes: actP

171. Glycerol transport via channel (periplasm)
   Glycerol [cytosol] ⇌ Glycerol [periplasm]
   Genes: glpF (can also be spontaneous)

172. Guanine transport in via proton symport (periplasm)
   Guanine [periplasm] + H+ [periplasm] → Guanine [cytosol] + H+ [cytosol]
   Genes: xanP

173. Guanine transport via diffusion (periplasm)
   Guanine [periplasm] ⇌ Guanine [cytosol]
   Genes: ghxQ or ghxP

174. H2O transport via diffusion (periplasm)
   H2O [periplasm] ⇌ H2O [cytosol]
   Genes: aqpZ (can also be spontaneous)

175. H2s transport (periplasm)
   Hydrogen sulfide [cytosol] → Hydrogen sulfide [periplasm]
   Genes: none (spontaneous)

176. Hydrogen transport diffusion (periplasm)
   Hydrogen [periplasm] ⇌ Hydrogen [cytosol]
   Genes: none (spontaneous)

177. 3-hydroxycinnamic acid transport via proton symport, reversible (periplasm)
   3-hydroxycinnamic acid [periplasm] + H+ [periplasm] ⇌ 3-hydroxycinnamic acid [cytosol] + H+ [cytosol]
   Genes: mhpT

178. Hexanoate transport via proton symport, reversible (periplasm)
   H+ [periplasm] + Hexanoate (n-C6:0) [periplasm] ⇌ H+ [cytosol] + Hexanoate (n-C6:0) [cytosol]
   Genes: atoE

179. L-histidine transport via ABC system (periplasm), EC 3.6.3.21
   ATP [cytosol] + H2O [cytosol] + L-Histidine [periplasm] → ADP [cytosol] + H+ [cytosol] + L-Histidine [cytosol] + Phosphate [cytosol]
   Genes: hisM and hisP and hisQ and hisJ

180. L-histidine reversible transport via proton symport (periplasm)
   H+ [periplasm] + L-Histidine [periplasm] ⇌ H+ [cytosol] + L-Histidine [cytosol]
   Genes: aroP

181. L-homoserineserine efflux via proton symport
   H+ [periplasm] + L-Homoserine [cytosol] → H+ [cytosol] + L-Homoserine [periplasm]
   Genes: rhtA or rhtB

182. 3-(3-hydroxyphenyl)propionate transport via proton symport, reversible (periplasm)
   3-(3-hydroxy-phenyl)propionate [periplasm] + H+ [periplasm] ⇌ 3-(3-hydroxy-phenyl)propionate [cytosol] + H+ [cytosol]
   Genes: mhpT

183. Hypoxanthine transport (periplasm)
   Hypoxanthine [periplasm] ⇌ Hypoxanthine [cytosol]
   Genes: ghxP or ghxQ

184. L-idonate transport via proton symport, reversible (periplasm), EC 3.6.3
   H+ [periplasm] + L-Idonate [periplasm] ⇌ H+ [cytosol] + L-Idonate [cytosol]
   Genes: idnT

185. Na+/myo-inositol symporter (periplasm)
   Myo-Inositol [periplasm] + Sodium [periplasm] → Myo-Inositol [cytosol] + Sodium [cytosol]
   Genes: yidK

186. Isethionate transport via ABC system (periplasm)
   ATP [cytosol] + H2O [cytosol] + Isethionic acid [periplasm] → ADP [cytosol] + H+ [cytosol] + Isethionic acid [cytosol] + Phosphate [cytosol]
   Genes: (tauA and tauB and tauC) or (ssuB and ssuC and ssuA)

187. KDO(2)-lipid IV A transport via ABC system (periplasm)
   ATP [cytosol] + H2O [cytosol] + KDO(2)-lipid IV(A) [cytosol] → ADP [cytosol] + H+ [cytosol] + KDO(2)-lipid IV(A) [periplasm] + Phosphate [cytosol]
   Genes: msbA

188. L-alanyl-D-glutamate transport in via proton symport (periplasm)
   L-alanine-D-glutamate [periplasm] + H+ [periplasm] → L-alanine-D-glutamate [cytosol] + H+ [cytosol]
   Genes: dtpD or dtpA or dtpB or dtpC

189. L-alanyl-L-glutamate transport in via proton symport (periplasm)
   L-alanine-L-glutamate [periplasm] + H+ [periplasm] → L-alanine-L-glutamate [cytosol] + H+ [cytosol]
   Genes: dtpA or dtpB or dtpC or dtpD

Subsystem: Transport, Inner Membrane